Phenylalanine, tyrosine and tryptophan biosynthesis in Carnobacterium maltaromaticum
Subsystem of Carnobacterium_maltaromaticum_A42_bc86_testmultiplegenomes (TheMEMOLab/SalmonMicrobialGenomeAtlas_SMGA), a genome-scale metabolic model of Carnobacterium maltaromaticum. It holds 21 reactions and 33 genes.
The model file names no subsystems; reactions are grouped by the subsystem or pathway that their identifiers have in BiGG, VMH, KEGG or MetaCyc, so a group may be only a fragment of its pathway.

1. Phosphoenolpyruvate D erythrose 4 phosphate C 1 carboxyvinyltransferase phosphate hydrolysing 2 carboxy 2 oxoethyl forming (R_rxn01332), EC 2.5.1.54, 4.1.2.15
   H2O + Phosphoenolpyruvate + D-Erythrose 4-phosphate → Phosphate + 2-Dehydro-3-deoxy-D-arabino-heptonate 7-phosphate  (cytosol)
   Genes: Carnobacterium_maltaromaticum_A42_bc86__testmultiplegenomes.RAST.CDS.313

2. 2 Dehydro 3 deoxy D arabino heptonate 7 phosphate phosphate lyase cyclyzing (R_rxn02212), EC 4.2.3.4
   2-Dehydro-3-deoxy-D-arabino-heptonate 7-phosphate → Phosphate + 3-Dehydroquinate  (cytosol)
   Genes: Carnobacterium_maltaromaticum_A42_bc86__testmultiplegenomes.RAST.CDS.314 or Carnobacterium_maltaromaticum_A42_bc86__testmultiplegenomes.RAST.CDS.315

3. L quinate NAD plus 3 oxidoreductase (R_rxn01363), EC 1.1.1.24, 1.1.1.282
   NAD+ + quint ⇌ H+ + NADH + 3-Dehydroquinate  (cytosol)
   Genes: Carnobacterium_maltaromaticum_A42_bc86__testmultiplegenomes.RAST.CDS.3565 or Carnobacterium_maltaromaticum_A42_bc86__testmultiplegenomes.RAST.CDS.3564 or Carnobacterium_maltaromaticum_A42_bc86__testmultiplegenomes.RAST.CDS.312 or Carnobacterium_maltaromaticum_A42_bc86__testmultiplegenomes.RAST.CDS.311

4. 3 Dehydroquinate hydro lyase (R_rxn02213), EC 4.2.1.10
   3-Dehydroquinate → H2O + 3-Dehydroshikimate  (cytosol)
   Genes: Carnobacterium_maltaromaticum_A42_bc86__testmultiplegenomes.RAST.CDS.3562

5. Shikimate NADP plus 3 oxidoreductase (R_rxn01740), EC 1.1.1.25, 1.1.1.282
   NADP+ + Shikimate ⇌ H+ + NADPH + 3-Dehydroshikimate  (cytosol)
   Genes: Carnobacterium_maltaromaticum_A42_bc86__testmultiplegenomes.RAST.CDS.312 or Carnobacterium_maltaromaticum_A42_bc86__testmultiplegenomes.RAST.CDS.311 or Carnobacterium_maltaromaticum_A42_bc86__testmultiplegenomes.RAST.CDS.3565 or Carnobacterium_maltaromaticum_A42_bc86__testmultiplegenomes.RAST.CDS.3564

6. shikimate NAD plus 3 oxidoreductase (R_rxn04662), EC 1.1.1.-, 1.1.1.282
   NAD+ + Shikimate ⇌ H+ + NADH + 3-Dehydroshikimate  (cytosol)
   Genes: Carnobacterium_maltaromaticum_A42_bc86__testmultiplegenomes.RAST.CDS.3565 or Carnobacterium_maltaromaticum_A42_bc86__testmultiplegenomes.RAST.CDS.3564 or Carnobacterium_maltaromaticum_A42_bc86__testmultiplegenomes.RAST.CDS.311 or Carnobacterium_maltaromaticum_A42_bc86__testmultiplegenomes.RAST.CDS.312

7. L quinate NADP plus 3 oxidoreductase (R_rxn04661), EC 1.1.1.282
   NADP+ + quint ⇌ H+ + NADPH + 3-Dehydroquinate  (cytosol)
   Genes: Carnobacterium_maltaromaticum_A42_bc86__testmultiplegenomes.RAST.CDS.3564 or Carnobacterium_maltaromaticum_A42_bc86__testmultiplegenomes.RAST.CDS.3565 or Carnobacterium_maltaromaticum_A42_bc86__testmultiplegenomes.RAST.CDS.312 or Carnobacterium_maltaromaticum_A42_bc86__testmultiplegenomes.RAST.CDS.311

8. ATP shikimate 3 phosphotransferase (R_rxn01739), EC 2.7.1.71
   ATP + Shikimate → ADP + H+ + Shikimate 5-phosphate  (cytosol)
   Genes: Carnobacterium_maltaromaticum_A42_bc86__testmultiplegenomes.RAST.CDS.320

9. Phosphoenolpyruvate 3 phosphoshikimate 5 O 1 carboxyvinyl transferase (R_rxn02476), EC 2.5.1.19
   Phosphoenolpyruvate + Shikimate 5-phosphate ⇌ Phosphate + 5-O-(1-Carboxyvinyl)-3-phosphoshikimate  (cytosol)
   Genes: Carnobacterium_maltaromaticum_A42_bc86__testmultiplegenomes.RAST.CDS.318 or Carnobacterium_maltaromaticum_A42_bc86__testmultiplegenomes.RAST.CDS.319

10. 5 O 1 Carboxyvinyl 3 phosphoshikimate phosphate lyase chorismate forming (R_rxn01255), EC 4.2.3.5
   5-O-(1-Carboxyvinyl)-3-phosphoshikimate → Phosphate + Chorismate  (cytosol)
   Genes: Carnobacterium_maltaromaticum_A42_bc86__testmultiplegenomes.RAST.CDS.316

11. chorismate pyruvate lyase amino accepting anthranilate forming (R_rxn00726), EC 4.1.3.27
   Ammonium + Chorismate → H2O + H+ + Pyruvate + Anthranilate  (cytosol)
   Genes: (Carnobacterium_maltaromaticum_A42_bc86__testmultiplegenomes.RAST.CDS.2137 or Carnobacterium_maltaromaticum_A42_bc86__testmultiplegenomes.RAST.CDS.2134 or Carnobacterium_maltaromaticum_A42_bc86__testmultiplegenomes.RAST.CDS.2136 or Carnobacterium_maltaromaticum_A42_bc86__testmultiplegenomes.RAST.CDS.2135) and Carnobacterium_maltaromaticum_A42_bc86__testmultiplegenomes.RAST.CDS.2133

12. N 5 Phospho D ribosylanthranilate pyrophosphate phosphoribosyl transferase (R_rxn00791), EC 2.4.2.18
   5-Phospho-alpha-D-ribose 1-diphosphate + Anthranilate → H+ + Diphosphate + N-(5-Phospho-D-ribosyl)anthranilate  (cytosol)
   Genes: Carnobacterium_maltaromaticum_A42_bc86__testmultiplegenomes.RAST.CDS.2132 or Carnobacterium_maltaromaticum_A42_bc86__testmultiplegenomes.RAST.CDS.2131

13. N 5 Phospho beta D ribosylanthranilate ketol isomerase (R_rxn02508), EC 5.3.1.24
   N-(5-Phospho-D-ribosyl)anthranilate ⇌ 1-(2-Carboxyphenylamino)-1-deoxy-D-ribulose 5-phosphate  (cytosol)
   Genes: Carnobacterium_maltaromaticum_A42_bc86__testmultiplegenomes.RAST.CDS.2128 or Carnobacterium_maltaromaticum_A42_bc86__testmultiplegenomes.RAST.CDS.2129

14. 1 2 Carboxyphenylamino 1 deoxy D ribulose 5 phosphate carboxy lyasecyclizing (R_rxn02507), EC 4.1.1.48
   H+ + 1-(2-Carboxyphenylamino)-1-deoxy-D-ribulose 5-phosphate → H2O + CO2 + C'-(3-Indolyl)-glycerol 3-phosphate  (cytosol)
   Genes: Carnobacterium_maltaromaticum_A42_bc86__testmultiplegenomes.RAST.CDS.2130

15. 1S 2R 1 C indol 3 ylglycerol 3 phosphate D glyceraldehyde 3 phosphate lyase (R_rxn01682), EC 4.1.2.8, 4.2.1.20
   C'-(3-Indolyl)-glycerol 3-phosphate ⇌ Indole + Glyceraldehyde 3-phosphate  (cytosol)
   Genes: (Carnobacterium_maltaromaticum_A42_bc86__testmultiplegenomes.RAST.CDS.2124 or Carnobacterium_maltaromaticum_A42_bc86__testmultiplegenomes.RAST.CDS.2123) and (Carnobacterium_maltaromaticum_A42_bc86__testmultiplegenomes.RAST.CDS.2125 or Carnobacterium_maltaromaticum_A42_bc86__testmultiplegenomes.RAST.CDS.2127 or Carnobacterium_maltaromaticum_A42_bc86__testmultiplegenomes.RAST.CDS.2126)

16. L serine hydro lyase adding indole L tryptophan forming (R_rxn00474), EC 4.2.1.122, 4.2.1.20
   L-Serine + Indole → H2O + L-Tryptophan  (cytosol)
   Genes: (Carnobacterium_maltaromaticum_A42_bc86__testmultiplegenomes.RAST.CDS.2123 or Carnobacterium_maltaromaticum_A42_bc86__testmultiplegenomes.RAST.CDS.2124) and (Carnobacterium_maltaromaticum_A42_bc86__testmultiplegenomes.RAST.CDS.2125 or Carnobacterium_maltaromaticum_A42_bc86__testmultiplegenomes.RAST.CDS.2126 or Carnobacterium_maltaromaticum_A42_bc86__testmultiplegenomes.RAST.CDS.2127)

17. Chorismate pyruvate lyase amino accepting (R_rxn00727), EC 4.1.3.27
   L-Glutamine + Chorismate → H+ + Pyruvate + L-Glutamate + Anthranilate  (cytosol)
   Genes: (Carnobacterium_maltaromaticum_A42_bc86__testmultiplegenomes.RAST.CDS.2137 or Carnobacterium_maltaromaticum_A42_bc86__testmultiplegenomes.RAST.CDS.2134 or Carnobacterium_maltaromaticum_A42_bc86__testmultiplegenomes.RAST.CDS.2136 or Carnobacterium_maltaromaticum_A42_bc86__testmultiplegenomes.RAST.CDS.2135) and Carnobacterium_maltaromaticum_A42_bc86__testmultiplegenomes.RAST.CDS.2133

18. Chorismate pyruvatemutase (R_rxn01256), EC 5.4.99.5
   Chorismate → Prephenate  (cytosol)
   Genes: Carnobacterium_maltaromaticum_A42_bc86__testmultiplegenomes.RAST.CDS.344 or (Carnobacterium_maltaromaticum_A42_bc86__testmultiplegenomes.RAST.CDS.321 or Carnobacterium_maltaromaticum_A42_bc86__testmultiplegenomes.RAST.CDS.322)

19. prephenate hydro lyase decarboxylating phenylpyruvate forming (R_rxn01000), EC 4.2.1.51, 4.2.1.91
   H+ + Prephenate → H2O + CO2 + Phenylpyruvate  (cytosol)
   Genes: Carnobacterium_maltaromaticum_A42_bc86__testmultiplegenomes.RAST.CDS.344 or (Carnobacterium_maltaromaticum_A42_bc86__testmultiplegenomes.RAST.CDS.322 or Carnobacterium_maltaromaticum_A42_bc86__testmultiplegenomes.RAST.CDS.321)

20. Prephenate NAD plus oxidoreductasedecarboxylating (R_rxn01268), EC 1.3.1.12
   NAD+ + Prephenate → CO2 + NADH + 3-(4-Hydroxyphenyl)pyruvate  (cytosol)
   Genes: (Carnobacterium_maltaromaticum_A42_bc86__testmultiplegenomes.RAST.CDS.317 or Carnobacterium_maltaromaticum_A42_bc86__testmultiplegenomes.RAST.CDS.3873 or Carnobacterium_maltaromaticum_A42_bc86__testmultiplegenomes.RAST.CDS.3333) or (Carnobacterium_maltaromaticum_A42_bc86__testmultiplegenomes.RAST.CDS.319 or Carnobacterium_maltaromaticum_A42_bc86__testmultiplegenomes.RAST.CDS.318)

21. Prephenate NADP plus oxidoreductasedecarboxylating (R_rxn01269), EC 1.3.1.13
   NADP+ + Prephenate → CO2 + NADPH + 3-(4-Hydroxyphenyl)pyruvate  (cytosol)
   Genes: Carnobacterium_maltaromaticum_A42_bc86__testmultiplegenomes.RAST.CDS.317 or Carnobacterium_maltaromaticum_A42_bc86__testmultiplegenomes.RAST.CDS.3873 or Carnobacterium_maltaromaticum_A42_bc86__testmultiplegenomes.RAST.CDS.3333

Genes: Carnobacterium_maltaromaticum_A42_bc86__testmultiplegenomes.RAST.CDS.2123, Carnobacterium_maltaromaticum_A42_bc86__testmultiplegenomes.RAST.CDS.2124, Carnobacterium_maltaromaticum_A42_bc86__testmultiplegenomes.RAST.CDS.2125, Carnobacterium_maltaromaticum_A42_bc86__testmultiplegenomes.RAST.CDS.2126, Carnobacterium_maltaromaticum_A42_bc86__testmultiplegenomes.RAST.CDS.2127, Carnobacterium_maltaromaticum_A42_bc86__testmultiplegenomes.RAST.CDS.2137, Carnobacterium_maltaromaticum_A42_bc86__testmultiplegenomes.RAST.CDS.2134, Carnobacterium_maltaromaticum_A42_bc86__testmultiplegenomes.RAST.CDS.2136, Carnobacterium_maltaromaticum_A42_bc86__testmultiplegenomes.RAST.CDS.2135, Carnobacterium_maltaromaticum_A42_bc86__testmultiplegenomes.RAST.CDS.2133, Carnobacterium_maltaromaticum_A42_bc86__testmultiplegenomes.RAST.CDS.2132, Carnobacterium_maltaromaticum_A42_bc86__testmultiplegenomes.RAST.CDS.2131, Carnobacterium_maltaromaticum_A42_bc86__testmultiplegenomes.RAST.CDS.344, Carnobacterium_maltaromaticum_A42_bc86__testmultiplegenomes.RAST.CDS.322, Carnobacterium_maltaromaticum_A42_bc86__testmultiplegenomes.RAST.CDS.321, Carnobacterium_maltaromaticum_A42_bc86__testmultiplegenomes.RAST.CDS.316, Carnobacterium_maltaromaticum_A42_bc86__testmultiplegenomes.RAST.CDS.317, Carnobacterium_maltaromaticum_A42_bc86__testmultiplegenomes.RAST.CDS.3873, Carnobacterium_maltaromaticum_A42_bc86__testmultiplegenomes.RAST.CDS.3333, Carnobacterium_maltaromaticum_A42_bc86__testmultiplegenomes.RAST.CDS.319, Carnobacterium_maltaromaticum_A42_bc86__testmultiplegenomes.RAST.CDS.318, Carnobacterium_maltaromaticum_A42_bc86__testmultiplegenomes.RAST.CDS.313, Carnobacterium_maltaromaticum_A42_bc86__testmultiplegenomes.RAST.CDS.3565, Carnobacterium_maltaromaticum_A42_bc86__testmultiplegenomes.RAST.CDS.3564, Carnobacterium_maltaromaticum_A42_bc86__testmultiplegenomes.RAST.CDS.312, Carnobacterium_maltaromaticum_A42_bc86__testmultiplegenomes.RAST.CDS.311, Carnobacterium_maltaromaticum_A42_bc86__testmultiplegenomes.RAST.CDS.320, Carnobacterium_maltaromaticum_A42_bc86__testmultiplegenomes.RAST.CDS.314, Carnobacterium_maltaromaticum_A42_bc86__testmultiplegenomes.RAST.CDS.315, Carnobacterium_maltaromaticum_A42_bc86__testmultiplegenomes.RAST.CDS.3562, Carnobacterium_maltaromaticum_A42_bc86__testmultiplegenomes.RAST.CDS.2130, Carnobacterium_maltaromaticum_A42_bc86__testmultiplegenomes.RAST.CDS.2128, Carnobacterium_maltaromaticum_A42_bc86__testmultiplegenomes.RAST.CDS.2129